fatty acid beta-oxidation II (peroxisome) in an organism or community that the file does not name
Subsystem of output_pathwaytools_HS (PaulineGHG/aucomana), a genome-scale metabolic model of an organism or community that the file does not name. It holds 4 reactions and 7 genes.

1. 2,3,4-saturated fatty acyl-CoA synthetase (ACYLCOASYN-RXN)
   a 2,3,4-saturated fatty acid + CoA + ATP -> a 2,3,4-saturated fatty acyl CoA + diphosphate + AMP  (cytosol)
   Genes: CP000802_1_1885

2. fatty oxidation complex, alpha subunit FadJ (ENOYL-COA-HYDRAT-RXN)
   a (2E)-2-enoyl-CoA + H2O -> a 2,3,4-saturated (3S)-3-hydroxyacyl-CoA  (cytosol)
   Genes: (CP000802_1_4069) or (CP000802_1_1476) or (CP000802_1_2481)

3. fatty oxidation complex, alpha subunit FadJ (OHACYL-COA-DEHYDROG-RXN)
   a 2,3,4-saturated (3S)-3-hydroxyacyl-CoA + NAD+ -> NADH + a 2,3,4-saturated 3-oxoacyl-CoA + H+  (cytosol)
   Genes: (CP000802_1_4069) or (CP000802_1_2481)

4. acetyl-CoA C-acyltransferase FadI (KETOACYLCOATHIOL-RXN)
   CoA + a 2,3,4-saturated 3-oxoacyl-CoA -> a 2,3,4-saturated fatty acyl CoA + acetyl-CoA  (cytosol)
   Genes: (CP000802_1_1479) or (CP000802_1_4068) or (CP000802_1_2482)

Genes: CP000802_1_1885, CP000802_1_4069, CP000802_1_1476, CP000802_1_2481, CP000802_1_1479, CP000802_1_4068, CP000802_1_2482